One subsystem of Path2Models BMID000000141448, a genome-scale metabolic model of Staphylococcus aureus subsp. aureus MSHR1132: 1 reaction and 1 gene.
The model assigns no subsystems; reactions are grouped by the KEGG pathway of their KEGG reaction, so a group may be only a fragment of its pathway. Arrows are two-way because the pipeline did not curate directions.

1. chorismate hydroxymutase, EC 5.4.4.2, 5.4.99.6
   chorismate(2-) <-> isochorismate(2-)  (intracellular)
   Genes: SAMSHR1132_RS04670

Subsystem: Biosynthesis of siderophore group nonribosomal peptides